Clostridium_pasteurianum_BC1_SEED_model (Waschina/gapseqEval): Pyruvate metabolism
Organism: Clostridium pasteurianum BC1
8 reactions and 19 genes.
The model file names no subsystems; reactions are grouped by the subsystem or pathway that their identifiers have in BiGG, VMH, KEGG or MetaCyc, so a group may be only a fragment of its pathway.

1. Lactate ferricytochrome c 2 oxidoreductase, EC 1.1.2.4
   2 Cytochrome c3+ + D-Lactate ⇌ Pyruvate + 2 H+ + 2 Cytochrome c2+  (cytosol_0)
   Genes: fig|86416.3.peg.3522

2. Lactate NAD plus oxidoreductase, EC 1.1.1.28
   NAD + D-Lactate ⇌ NADH + Pyruvate + H+  (cytosol_0)
   Genes: fig|86416.3.peg.3522 or fig|86416.3.peg.3522

3. (S)-Lactate:ferricytochrome-c 2-oxidoreductase, EC 1.1.2.3
   2 Cytochrome c3+ + L-Lactate ⇌ Pyruvate + 2 H+ + 2 Cytochrome c2+  (cytosol_0)
   Genes: fig|86416.3.peg.2966 or fig|86416.3.peg.4796

4. ATP pyruvate phosphate phosphotransferase, EC 2.7.9.1
   ATP + Phosphate + Pyruvate ⇌ PPi + AMP + Phosphoenolpyruvate + 2 H+  (cytosol_0)
   Genes: fig|86416.3.peg.2188

5. Acetyl-CoA:formate C-acetyltransferase, EC 2.3.1.54
   Acetyl-CoA + Formate ⇌ CoA + Pyruvate  (cytosol_0)
   Genes: (fig|86416.3.peg.137 or fig|86416.3.peg.4020 or fig|86416.3.peg.933 or fig|86416.3.peg.581 or fig|86416.3.peg.4016 or fig|86416.3.peg.4727) or (fig|86416.3.peg.579 or fig|86416.3.peg.934 or fig|86416.3.peg.4726 or fig|86416.3.peg.4015 or fig|86416.3.peg.4019 or fig|86416.3.peg.138)

6. S malate NAD plus oxidoreductase decarboxylating, EC 1.1.1.38, 1.1.1.39
   NAD + L-Malate → NADH + CO2 + Pyruvate  (cytosol_0)
   Genes: fig|86416.3.peg.2005

7. S lactate acetaldehyde lyase formate forming, EC 4.1.2.36
   L-Lactate ⇌ Formate + Acetaldehyde  (cytosol_0)
   Genes: fig|86416.3.peg.3797

8. S Lactoylglutathione methylglyoxal lyase isomerizing, EC 4.4.1.5
   (R)-S-Lactoylglutathione ⇌ GSH + 2-Oxopropanal  (cytosol_0)
   Genes: fig|86416.3.peg.1634

Genes: fig|86416.3.peg.3522, fig|86416.3.peg.2966, fig|86416.3.peg.4796, fig|86416.3.peg.2188, fig|86416.3.peg.2005, fig|86416.3.peg.3797, fig|86416.3.peg.137, fig|86416.3.peg.4020, fig|86416.3.peg.933, fig|86416.3.peg.581, fig|86416.3.peg.4016, fig|86416.3.peg.4727, fig|86416.3.peg.579, fig|86416.3.peg.934, fig|86416.3.peg.4726, fig|86416.3.peg.4015, fig|86416.3.peg.4019, fig|86416.3.peg.138, fig|86416.3.peg.1634